MetaCyc:L-tyrosine biosynthesis II in an organism or community that the file does not name
Subsystem of Model Exported from COBRA Toolbox (emilpaulitz/PCM), a genome-scale metabolic model of an organism or community that the file does not name. It holds 7 reactions and 4 genes.

- Nicotinamide adenine dinucleotide phosphate + Arogenate + 0.111778 prot_G00071 → Nicotinamide adenine dinucleotide phosphate - reduced + L-Tyrosine + CO2, carbon dioxide in the chloroplast. L-arogenate:NADP+ oxidoreductase (EC 1.3.1.78), encoded by ATTul_0_1G24500.
- Chorismate + 2.43541e-05 prot_G00795 → Prephenate in the chloroplast. Chorismate pyruvatemutase (EC 5.4.99.5), encoded by ATTul_0_3G37920.
- Prephenate + 9.46846e-05 prot_G00795 → Chorismate in the chloroplast. Chorismate pyruvatemutase (reversible) (EC 5.4.99.5), encoded by ATTul_0_3G37920.
- Aspartate + Prephenate + 0.217949 prot_Q9SIE1 → Oxaloacetate + Arogenate in the chloroplast. L-arogenate:2-oxoglutarate aminotransferase (reversible) (EC 2.6.1.57, 2.6.1.78), encoded by At2g22250. Imported from aragem model, gpr from Uniprot
- Oxaloacetate + Arogenate + 0.0283333 prot_Q9SIE1 → Aspartate + Prephenate in the chloroplast. L-arogenate:2-oxoglutarate aminotransferase (EC 2.6.1.57, 2.6.1.78), encoded by At2g22250. Imported from aragem model, gpr from Uniprot
- Glutamate + Prephenate + 0.196343 prot_G00586 → alpha-Ketoglutarate, 2-Oxoglutarate + Arogenate in the chloroplast. L-arogenate:2-oxoglutarate aminotransferase (reversible) (EC 2.6.1.79), encoded by ATTul_0_2G22120.
- alpha-Ketoglutarate, 2-Oxoglutarate + Arogenate + 0.0589028 prot_G00586 → Glutamate + Prephenate in the chloroplast. L-arogenate:2-oxoglutarate aminotransferase (EC 2.6.1.79), encoded by ATTul_0_2G22120.